Path2Models BMID000000140815: Glycine, serine and threonine metabolism
Organism: Haemophilus influenzae (strain 86-028NP)
26 reactions and 41 genes.
The model assigns no subsystems; reactions are grouped by the KEGG pathway of their KEGG reaction, so a group may be only a fragment of its pathway. Arrows are two-way because the pipeline did not curate directions.

1. L-2,4-diaminobutyrate:2-oxoglutarate 4-aminotransferase, EC 2.6.1.-, 2.6.1.76
   2-oxoglutarate + L-2,4-diazaniumylbutyrate <=> L-aspartate 4-semialdehyde + L-glutamate  (intracellular)
   Genes: NTHI1122 or MetaCyc_GJ89_1066_MONOMER
   KEGG R06977

2. L-Aspartate-4-semialdehyde:NADP+ oxidoreductase (phosphorylating), EC 1.2.1.11
   H(+) + 4-phosphonato-L-aspartic acid(2-) + NADPH <=> L-aspartate 4-semialdehyde + NADP(+) + phosphate  (intracellular)
   Genes: NTHI0765 or MetaCyc_GJ89_728_MONOMER or MetaCyc_GJ89_1580_MONOMER
   KEGG R02291

3. L-Homoserine:NAD+ oxidoreductase, EC 1.1.1.3
   H(+) + NADH(2-) + L-aspartate 4-semialdehyde <=> L-homoserine zwitterion + NAD(+)  (intracellular)
   Genes: NTHI0167
   KEGG R01773

4. ATP:L-homoserine O-phosphotransferase, EC 2.7.1.39
   H(+) + O-phosphonato-L-homoserine(2-) + ADP <=> ATP + L-homoserine zwitterion  (intracellular)
   Genes: NTHI0166 or MetaCyc_GJ89_155_MONOMER
   KEGG R01771

5. L-homoserine:NADP+ oxidoreductase, EC 1.1.1.3
   H(+) + L-aspartate 4-semialdehyde + NADPH <=> L-homoserine zwitterion + NADP(+)  (intracellular)
   Genes: NTHI0167 or MetaCyc_GJ89_156_MONOMER
   KEGG R01775

6. D-Glycerate:NADP+ 2-oxidoreductase, EC 1.1.1.79, 1.1.1.81, 1.1.1.92
   H(+) + 3-hydroxypyruvate + NADPH <=> D-glycerate + NADP(+)  (intracellular)
   Genes: NTHI1577
   KEGG R01392

7. ATP:(R)-glycerate 3-phosphotransferase, EC 2.7.1.31
   H(+) + 3-phospho-D-glycerate + ADP <=> D-glycerate + ATP  (intracellular)
   Genes: NTHI0169 or MetaCyc_GJ89_158_MONOMER
   KEGG R01514

8. D-Glycerate:NAD+ 2-oxidoreductase, EC 1.1.1.26, 1.1.1.29, 1.1.1.79, 1.1.1.81
   H(+) + NADH(2-) + 3-hydroxypyruvate <=> D-glycerate + NAD(+)  (intracellular)
   Genes: NTHI1577 or MetaCyc_GJ89_1469_MONOMER
   KEGG R01388

9. 3-Phospho-D-glycerate:NAD+ 2-oxidoreductase, EC 1.1.1.95
   H(+) + NADH(2-) + 3-phospho-hydroxypyruvate <=> 3-phospho-D-glycerate + NAD(+)  (intracellular)
   Genes: NTHI0596 or MetaCyc_GJ89_558_MONOMER
   KEGG R01513

10. 2-Phospho-D-glycerate 2,3-phosphomutase, EC 5.4.2.1, 5.4.2.4
   3-phospho-D-glycerate <=> 2-phospho-D-glycerate  (intracellular)
   Genes: NTHI0916 or MetaCyc_GJ89_877_MONOMER
   KEGG R01518

11. dihydrolipoylprotein:NAD+ oxidoreductase, EC 1.8.1.4
   H(+) + NADH(2-) + lipoylprotein <=> dihydrolipoylprotein + NAD(+)  (intracellular)
   Genes: NTHI1935
   KEGG R03815

12. S-aminomethyldihydrolipoylprotein:(6S)-tetrahydrofolate aminomethyltransferase (ammonia-forming), EC 2.1.2.10
   NH4(+) + dihydrolipoylprotein + (6R)-5,10-methylenetetrahydrofolate <=> (6S)-5,6,7,8-tetrahydrofolate + S(8)-aminomethyldihydrolipoylprotein  (intracellular)
   Genes: NTHI1054
   KEGG R04125

13. 5,10-Methylenetetrahydrofolate:glycine hydroxymethyltransferase, EC 2.1.2.1
   (6R)-5,10-methylenetetrahydrofolate + H2O + glycine <=> L-serine + (6S)-5,6,7,8-tetrahydrofolate  (intracellular)
   Genes: NTHI1054 or MetaCyc_GJ89_1004_MONOMER
   KEGG R00945

14. O-phospho-L-serine phosphohydrolase, EC 3.1.3.2, 3.1.3.26, 3.1.3.3, 3.1.3.8
   H2O + O-phospho-L-serine <=> L-serine + phosphate  (intracellular)
   Genes: NTHI1192 or MetaCyc_GJ89_1126_MONOMER
   KEGG R00582

15. L-serine ammonia-lyase, EC 4.2.1.13, 4.3.1.15, 4.3.1.17, 4.3.1.19
   NH4(+) + pyruvate <=> L-serine  (intracellular)
   Genes: NTHI0397 or NTHI0896 or MetaCyc_GJ89_375_MONOMER
   KEGG R00220

16. CDP-diacylglycerol:L-serine 3-phosphatidyltransferase, EC 2.7.8.8
   H(+) + CMP + 3-sn-phosphatidyl-L-serine <=> a CDP-diacylglycerol + L-serine  (intracellular)
   Genes: NTHI0549 or MetaCyc_GJ89_515_MONOMER
   KEGG R01800

17. L-serine hydro-lyase [adding 1-C-(indol-3-yl)glycerol 3-phosphate; L-tryptophan and glyceraldehyde-3-phosphate-forming], EC 4.2.1.20
   H2O + D-glyceraldehyde 3-phosphate + L-tryptophan zwitterion <=> L-serine + (1S,2R)-1-C-(indol-3-yl)glycerol 3-phosphate(2-)  (intracellular)
   Genes: NTHI1701 or NTHI1702 or MetaCyc_GJ89_1581_MONOMER or MetaCyc_GJ89_1582_MONOMER
   KEGG R02722

18. L-Serine:glyoxylate aminotransferase, EC 2.6.1.45
   L-serine + glyoxylate <=> glycine + 3-hydroxypyruvate  (intracellular)
   Genes: NTHI1054
   KEGG R00588

19. L-threonine:NAD+ oxidoreductase, EC 1.1.1.103
   2 H(+) + NADH(2-) + L-2-amino-3-oxobutanoate <=> L-threonine zwitterion + NAD(+)  (intracellular)
   Genes: MetaCyc_GJ89_55_MONOMER
   KEGG R01465

20. L-threonine ammonia-lyase (2-oxobutanoate-forming), EC 4.3.1.19
   NH4(+) + 2-oxobutanoate <=> L-threonine zwitterion  (intracellular)
   Genes: NTHI0896 or MetaCyc_GJ89_861_MONOMER
   KEGG R00996

21. O-phospho-L-homoserine phosphate-lyase (adding water;L-threonine-forming), EC 4.2.3.1, 4.2.99.2
   O-phosphonato-L-homoserine(2-) + H2O <=> L-threonine zwitterion + phosphate  (intracellular)
   Genes: NTHI0165 or MetaCyc_GJ89_154_MONOMER
   KEGG R01466

22. 3-Phosphoserine:2-oxoglutarate aminotransferase, EC 2.6.1.52
   2-oxoglutarate + O-phospho-L-serine <=> 3-phospho-hydroxypyruvate + L-glutamate  (intracellular)
   Genes: NTHI1335 or MetaCyc_GJ89_1247_MONOMER
   KEGG R04173

23. ATP:L-aspartate 4-phosphotransferase, EC 2.7.2.4
   ATP + L-aspartate(1-) <=> 4-phosphonato-L-aspartic acid(2-) + ADP  (intracellular)
   Genes: NTHI0167 or MetaCyc_GJ89_1311_MONOMER
   KEGG R00480

24. L-2,4-diaminobutanoate carboxy-lyase, EC 4.1.1.86
   H(+) + L-2,4-diazaniumylbutyrate <=> CO(2) + propane-1,3-diamine  (intracellular)
   Genes: NTHI1119 or MetaCyc_GJ89_1063_MONOMER
   KEGG R07650

25. Trimethylaminoacetate:L-homosysteine S-methyltransferase, EC 2.1.1.5
   homocysteine zwitterion + betaine <=> N,N-dimethylglycine zwitterion + L-methionine zwitterion  (intracellular)
   Genes: NTHI0097
   KEGG R02821

26. aminoacetone:oxygen oxidoreductase(deaminating), EC 1.4.3.21, 1.4.3.4
   NH4(+) + hydrogen peroxide + methylglyoxal <=> ammonioacetone + H2O + dioxygen  (intracellular)
   KEGG R02529